Valine, leucine, and isoleucine metabolism in an organism or community that the file does not name
Subsystem of ModelinRefCondition_4adcho_c (bgoli/cbmpy-dev), a genome-scale metabolic model of an organism or community that the file does not name. It holds 14 reactions.
The model file names no subsystems; reactions are grouped by the subsystem or pathway that their identifiers have in BiGG, VMH, KEGG or MetaCyc, so a group may be only a fragment of its pathway.

reaction | equation | compartment | EC | gene rule | PMID
IPMD: 3-isopropylmalate dehydrogenase reversible | NAD+ + 3-Carboxy-2-hydroxy-4-methylpentanoate => H+ + NADH + 3-Carboxy-4-methyl-2-oxopentanoate | cytosol | 1.1.1.85 | - | -
OMCDC: 2-Oxo-4-methyl-3-carboxypentanoate decarboxylation | H+ + 3-Carboxy-4-methyl-2-oxopentanoate => CO2 + 4-Methyl-2-oxopentanoate | cytosol | 1.1.1.85 | - | -
LEUTAi: leucine transaminase (irreversible) | L-Glutamate + 4-Methyl-2-oxopentanoate => 2-Oxoglutarate + L-Leucine | cytosol | 2.6.1.42, 2.6.1.6, 2.6.1.67 | - | -
VALTA: valine transaminase | 2-Oxoglutarate + L-Valine <=> L-Glutamate + 3-Methyl-2-oxobutanoate | cytosol | 2.6.1.42, 2.6.1.6 | - | -
IPPS: 2-isopropylmalate synthase | H2O + Acetyl-CoA + 3-Methyl-2-oxobutanoate => H+ + CoA + 3-Carboxy-3-hydroxy-4-methylpentanoate | cytosol | 2.3.3.13 | - | -
IPPMIb: 2-isopropylmalate hydratase | H2O + 2-Isopropylmaleate <=> 3-Carboxy-3-hydroxy-4-methylpentanoate | cytosol | 4.2.1.33 | - | -
LEUTA: leucine transaminase | 2-Oxoglutarate + L-Leucine <=> L-Glutamate + 4-Methyl-2-oxopentanoate | cytosol | 2.6.1.42, 2.6.1.6, 2.6.1.67 | - | -
ILETA: isoleucine transaminase | 2-Oxoglutarate + L-Isoleucine <=> L-Glutamate + (S)-3-Methyl-2-oxopentanoate | cytosol | 2.6.1.42 | - | -
DHAD2: Dihydroxy-acid dehydratase (2,3-dihydroxy-3-methylpentanoate) | (R)-2,3-Dihydroxy-3-methylpentanoate => H2O + (S)-3-Methyl-2-oxopentanoate | cytosol | 4.2.1.9 | - | -
ACLS: acetolactate synthase | H+ + 2 Pyruvate => CO2 + (S)-2-Acetolactate | cytosol | 2.2.1.6 | - | -
THRD_L: L-threonine deaminase | L-Threonine => Ammonium + 2-Oxobutanoate | cytosol | 4.3.1.19 | - | -
ACHBS: 2-aceto-2-hydroxybutanoate synthase | H+ + Pyruvate + 2-Oxobutanoate => CO2 + (S)-2-Aceto-2-hydroxybutanoate | cytosol | 2.2.1.6 | - | -
IPPMIa: 3-isopropylmalate dehydratase | 3-Carboxy-2-hydroxy-4-methylpentanoate <=> H2O + 2-Isopropylmaleate | cytosol | 4.2.1.33 | - | -
DHAD1: dihydroxy-acid dehydratase (2,3-dihydroxy-3-methylbutanoate) | (R)-2,3-Dihydroxy-3-methylbutanoate => H2O + 3-Methyl-2-oxobutanoate | cytosol | 4.2.1.9 | - | -